One subsystem of Brevinema_sp_MAG_01_testmultiplegenomes (TheMEMOLab/SalmonMicrobialGenomeAtlas_SMGA), a genome-scale metabolic model of an organism or community that the file does not name: 18 reactions and 9 genes.

- N-Acetyl-D-glucosamine(anhydrous)N-Acetylmuramyl-tripeptide + Water => L-alanine-D-glutamate-meso-2,6-diaminoheptanedioate + N-Acetyl-D-glucosamine(anhydrous)N-Acetylmuramic acid in the cytosol. N-Acetyl-D-glucosamine(anhydrous)N-Acetylmuramyl-tripeptide amidase, encoded by Brevinema_sp._MAG_01__testmultiplegenomes.RAST.CDS.137.
- 1,6-anhydrous-N-Acetylmuramyl-tripeptide + Water => L-alanine-D-glutamate-meso-2,6-diaminoheptanedioate + 1,6-anhydrous-N-Acetylmuramate in the cytosol. anhydrous-N-Acetylmuramyl-tripeptide amidase, encoded by Brevinema_sp._MAG_01__testmultiplegenomes.RAST.CDS.137.
- 1,6-anhydrous-N-Acetylmuramyl-tetrapeptide + Water => L-alanine-D-glutamate-meso-2,6-diaminoheptanedioate-D-alanine + 1,6-anhydrous-N-Acetylmuramate in the cytosol. anhydrous-N-Acetylmuramyl-tetrapeptide amidase, encoded by Brevinema_sp._MAG_01__testmultiplegenomes.RAST.CDS.137.
- dTDP-4-dehydro-6-deoxy-alpha-D-glucose(2-) => dTDP-4-dehydro-6-deoxy-L-mannose(2-) in the cytosol. DTDP-4-Dehydrorhamnose 3, 5-Epimerase (EC 5.1.3.13), no gene assigned.
- Peptidoglycan polymer (n-1 subunits) + Prenol-45n teichoic acid-alanine substituted <=> glycerol teichoic acid (n=45), linked, D-ala substituted + Undecaprenyl phosphate in the cytosol. Teichoic acid D-alanine substituted export, encoded by Brevinema_sp._MAG_01__testmultiplegenomes.RAST.CDS.357.
- Undecaprenyl phosphate + UDP-N-acetylmuramoyl-L-alanyl-D-glutamyl-meso-2,6-diaminopimeloyl-D-alanyl-D-alanine => Undecaprenyl-diphospho-N-acetylmuramoyl-L-alanyl-D-glutamyl-meso-2,6-diaminopimeloyl-D-alanyl-D-alanine + UMP in the cytosol. phospho-N-acetylmuramoyl-pentapeptide-transferase (meso-2,6-diaminopimelate) (EC 2.7.8.13), no gene assigned.
- UDP-N-acetyl-alpha-D-glucosamine(2-) + Undecaprenyl-diphospho-N-acetylmuramoyl-L-alanyl-D-glutamyl-meso-2,6-diaminopimeloyl-D-alanyl-D-alanine => proton + Undecaprenyl-diphospho-N-acetylmuramoyl-(N-acetylglucosamine)-L-ala-D-glu-meso-2,6-diaminopimeloyl-D-ala-D-ala + UDP in the cytosol. UDP-N-acetylglucosamine-N-acetylmuramyl-(pentapeptide)pyrophosphoryl-undecaprenol N-acetylglucosamine transferase (EC 2.4.1.227), encoded by Brevinema_sp._MAG_01__testmultiplegenomes.RAST.CDS.508.
- Peptidoglycan polymer (n-1 subunits) + proton + Undecaprenyl-diphospho-N-acetylmuramoyl-(N-acetylglucosamine)-L-ala-D-glu-meso-2,6-diaminopimeloyl-D-ala-D-ala => Peptidoglycan polymer (n subunits) + Carbon dioxide + Undecaprenyl diphosphate in the cytosol. Peptidoglycan subunit synthesis, encoded by Brevinema_sp._MAG_01__testmultiplegenomes.RAST.CDS.550.
- Water + Undecaprenyl diphosphate => proton + hydrogenphosphate + Undecaprenyl phosphate in the cytosol. undecaprenyl-diphosphatase, encoded by Brevinema_sp._MAG_01__testmultiplegenomes.RAST.CDS.664.
- Peptidoglycan polymer (n-1 subunits) + Prenol-45n teichoic acid-glucose substituted <=> glycerol teichoic acid (n=45), linked, glucose substituted + Undecaprenyl phosphate in the cytosol. Teichoic acid glucose substituted export, encoded by Brevinema_sp._MAG_01__testmultiplegenomes.RAST.CDS.357.
- Peptidoglycan polymer (n-1 subunits) + Prenol-45n teichoic acid <=> glycerol teichoic acid (n=45), linked, unsubstituted + Undecaprenyl phosphate in the cytosol. Teichoic acid unsubstituted export, encoded by Brevinema_sp._MAG_01__testmultiplegenomes.RAST.CDS.357.
- D-Alanyl-D-alanine + ATP + UDP-N-acetylmuramoyl-L-alanyl-gamma-D-glutamyl-L-lysine <=> ADP + proton + hydrogenphosphate + UDP-N-acetylmuramoyl-L-alanyl-gamma-D-glutamyl-L-lysyl-D-alanyl-D-alanine in the cytosol. UDP-N-acetylmuramoyl-L-alanyl-D-glutamyl-L-lysine:alanyl-D-alanine, encoded by Brevinema_sp._MAG_01__testmultiplegenomes.RAST.CDS.1000.
- Undecaprenyl-diphospho-N-acetylmuramoyl-L-alanyl-gamma-D-glutamyl-L-lysyl-D-alanyl-D-alanine + UDP-N-acetyl-alpha-D-glucosamine(2-) => proton + Undecaprenyl-diphospho-N-acetylmuramoyl-(N-acetylglucosamine)-L-alanyl-gamma-D-glutamyl-L-lysyl-D-alanyl-D-alanine + UDP in the cytosol. UDP-N-acetylglucosamine-N-acetylmuramyl-(pentapeptide)pyrophosphoryl-undecaprenol N-acetylglucosamine transferase (EC 2.4.1.227), encoded by Brevinema_sp._MAG_01__testmultiplegenomes.RAST.CDS.508.
- proton + Nicotinamide adenine dinucleotide phosphate - reduced + UDP-N-acetyl-3-O-(1-carboxyvinyl)-D-glucosamine => Nicotinamide adenine dinucleotide phosphate + UDP-N-acetylmuramate in the cytosol. UDP-N-acetylenolpyruvoylglucosamine reductase (EC 1.3.1.98), encoded by Brevinema_sp._MAG_01__testmultiplegenomes.RAST.CDS.504.
- L-alanine + ATP + UDP-N-acetylmuramate => ADP + proton + hydrogenphosphate + UDP-N-acetylmuramoyl-L-alanine in the cytosol. UDP-N-acetylmuramoyl-L-alanine synthetase (EC 6.3.2.8), no gene assigned.
- ATP + D-Glutamate + UDP-N-acetylmuramoyl-L-alanine => ADP + proton + hydrogenphosphate + UDP-N-acetylmuramoyl-L-alanyl-D-glutamate in the cytosol. UDP-N-acetylmuramoyl-L-alanyl-D-glutamate synthetase (EC 6.3.2.9), encoded by Brevinema_sp._MAG_01__testmultiplegenomes.RAST.CDS.704.
- meso-2,6-Diaminoheptanedioate + ATP + UDP-N-acetylmuramoyl-L-alanyl-D-glutamate => ADP + proton + hydrogenphosphate + UDP-N-acetylmuramoyl-L-alanyl-D-gamma-glutamyl-meso-2,6-diaminopimelate in the cytosol. UDP-N-acetylmuramoyl-L-alanyl-D-glutamyl-meso-2,6-diaminopimelate synthetase (EC 6.3.2.13), encoded by Brevinema_sp._MAG_01__testmultiplegenomes.RAST.CDS.712.
- D-Alanyl-D-alanine + ATP + UDP-N-acetylmuramoyl-L-alanyl-D-gamma-glutamyl-meso-2,6-diaminopimelate => ADP + proton + hydrogenphosphate + UDP-N-acetylmuramoyl-L-alanyl-D-glutamyl-meso-2,6-diaminopimeloyl-D-alanyl-D-alanine in the cytosol. UDP-N-acetylmuramoyl-L-alanyl-D-glutamyl-meso-2,6-diaminopimeloyl-D-alanyl-D-alanine synthetase (EC 6.3.2.10), encoded by Brevinema_sp._MAG_01__testmultiplegenomes.RAST.CDS.1000.

Subsystem: Cell wall biosynthesis